KBase model GCF_000724485.1: Glycolysis / Gluconeogenesis
Organism: Bacillus methanolicus MGA3
21 reactions and 30 genes.
The model file names no subsystems; reactions are grouped by the subsystem or pathway that their identifiers have in BiGG, VMH, KEGG or MetaCyc, so a group may be only a fragment of its pathway.

1. ATP:oxaloacetate carboxy-lyase (transphosphorylating;phosphoenolpyruvate-forming) (rxn00247_c0), EC 4.1.1.49
   ATP + Oxaloacetate -> ADP + CO2 + Phosphoenolpyruvate  (cytosol)
   Genes: BMMGA3_RS13120
   KEGG R00341

2. ATP:pyruvate 2-O-phosphotransferase (rxn00148_c0), EC 2.7.1.40
   ATP + Pyruvate <-> ADP + Phosphoenolpyruvate + H+  (cytosol)
   Genes: BMMGA3_RS12625
   KEGG R00200

3. 2-phospho-D-glycerate hydro-lyase (phosphoenolpyruvate-forming) (rxn00459_c0), EC 4.2.1.11
   2-Phospho-D-glycerate <-> H2O + Phosphoenolpyruvate  (cytosol)
   Genes: BMMGA3_RS14145
   KEGG R00658

4. glycogen synthase (ADPGlc) (rxn08615_c0), EC 2.4.1.21
   ADPglucose + glycogen(n-1) <-> ADP + Glycogen  (cytosol)
   Genes: BMMGA3_RS13255

5. ATP:beta-D-glucose 6-phosphotransferase (rxn01169_c0), EC 2.7.1.1, 2.7.1.2
   ATP + beta-D-Glucose <-> ADP + H+ + beta-D-Glucose 6-phosphate  (cytosol)
   Genes: BMMGA3_RS11230
   KEGG R01600

6. beta-D-Glucose 6-phosphate ketol-isomerase (rxn02380_c0), EC 5.3.1.9
   beta-D-Glucose 6-phosphate <-> D-fructose-6-phosphate  (cytosol)
   Genes: BMMGA3_RS06955 and BMMGA3_RS13565
   KEGG R03321

7. alpha-D-Glucose 6-phosphate ketol-isomerase (rxn01977_c0), EC 5.1.3.15, 5.3.1.9
   D-glucose-6-phosphate <-> beta-D-Glucose 6-phosphate  (cytosol)
   Genes: BMMGA3_RS06955 and BMMGA3_RS13565
   KEGG R02739

8. 2-Phospho-D-glycerate 2,3-phosphomutase (rxn01106_c0), EC 5.4.2.1, 5.4.2.11, 5.4.2.12
   2-Phospho-D-glycerate <-> 3-Phosphoglycerate  (cytosol)
   Genes: BMMGA3_RS14150
   KEGG R01518

9. ATP:3-phospho-D-glycerate 1-phosphotransferase (rxn01100_c0), EC 2.7.2.3
   ATP + 3-Phosphoglycerate <-> ADP + 1,3-Bisphospho-D-glycerate  (cytosol)
   Genes: BMMGA3_RS14160
   KEGG R01512

10. D-Glyceraldehyde-3-phosphate:NAD+ oxidoreductase(phosphorylating) (rxn00781_c0), EC 1.2.1.12, 1.2.1.59
   NAD + Phosphate + Glyceraldehyde3-phosphate <-> NADH + H+ + 1,3-Bisphospho-D-glycerate  (cytosol)
   Genes: BMMGA3_RS14165
   KEGG R01061

11. 3-Phospho-D-glyceroyl phosphate phosphohydrolase (rxn01103_c0), EC 3.6.1.7
   H2O + 1,3-Bisphospho-D-glycerate -> Phosphate + H+ + 3-Phosphoglycerate  (cytosol)
   Genes: BMMGA3_RS03055
   KEGG R01515

12. D-Glyceraldehyde-3-phosphate:NADP+ oxidoreductase(phosphorylating) (rxn00782_c0), EC 1.2.1.13, 1.2.1.59
   NADPH + H+ + 1,3-Bisphospho-D-glycerate -> NADP + Phosphate + Glyceraldehyde3-phosphate  (cytosol)
   Genes: BMMGA3_RS12545
   KEGG R01063

13. D-glyceraldehyde-3-phosphate aldose-ketose-isomerase (rxn00747_c0), EC 5.3.1.1
   Glyceraldehyde3-phosphate <-> Glycerone-phosphate  (cytosol)
   Genes: BMMGA3_RS14155
   KEGG R01015

14. D-glyceraldehyde 3-phosphate:NADP+ oxidoreductase (rxn00779_c0), EC 1.2.1.9
   H2O + NADP + Glyceraldehyde3-phosphate -> NADPH + 2 H+ + 3-Phosphoglycerate  (cytosol)
   Genes: BMMGA3_RS15275
   KEGG R01058

15. Ethanol:NAD+ oxidoreductase (rxn00543_c0), EC 1.1.1.1, 1.1.1.71
   NAD + Ethanol <-> NADH + H+ + Acetaldehyde  (cytosol)
   Genes: BMMGA3_RS03255 and BMMGA3_RS09035 and BMMGA3_RS16590 and BMMGA3_RS02580 and BMMGA3_RS02575
   KEGG R00754

16. Acetaldehyde:NAD+ oxidoreductase (rxn00506_c0), EC 1.2.1.3, 1.2.1.5
   H2O + NAD + Acetaldehyde -> NADH + Acetate + 2 H+  (cytosol)
   Genes: BMMGA3_RS08045 and BMMGA3_RS02450 and BMMGA3_RS04825
   KEGG R00710

17. Acetate:CoA ligase (AMP-forming) (rxn00175_c0), EC 6.2.1.1
   ATP + CoA + Acetate <-> PPi + AMP + Acetyl-CoA + H+  (cytosol)
   Genes: BMMGA3_RS12845 and BMMGA3_RS02995 and BMMGA3_RS14545
   KEGG R00235

18. acetyl-CoA:enzyme N6-(dihydrolipoyl)lysine S-acetyltransferase (rxn01871_c0), EC 2.3.1.12
   Acetyl-CoA + Dihydrolipoamide <-> CoA + S-Acetyldihydrolipoamide  (cytosol)
   Genes: BMMGA3_RS05140
   KEGG R02569

19. 2-(alpha-Hydroxyethyl)thiamine diphosphate:lipoamide (rxn02342_c0), EC 1.2.4.1
   Lipoamide + 2-Hydroxyethyl-ThPP <-> TPP + S-Acetyldihydrolipoamide  (cytosol)
   Genes: BMMGA3_RS05135 and BMMGA3_RS05130
   KEGG R03270

20. pyruvate:thiamin diphosphate acetaldehydetransferase (decarboxylating) (rxn00011_c0), EC 1.2.4.1, 2.2.1.6, 4.1.1.1
   Pyruvate + TPP + H+ -> CO2 + 2-Hydroxyethyl-ThPP  (cytosol)
   Genes: (BMMGA3_RS12310 and BMMGA3_RS12305) or (BMMGA3_RS05135 and BMMGA3_RS05130)
   KEGG R00014

21. alpha-D-Glucose 1-phosphate 1,6-phosphomutase (rxn00704_c0), EC 5.4.2.2, 5.4.2.5
   D-glucose-6-phosphate -> Glucose-1-phosphate  (cytosol)
   KEGG R08639